1496.17315.PATRIC.KEGGprot.bhi (csbl/cdifficile_diet_interactions): Pyruvate metabolism
Organism: an organism or community that the file does not name
9 reactions and 30 genes.
The model file names no subsystems; reactions are grouped by the subsystem or pathway that their identifiers have in BiGG, VMH, KEGG or MetaCyc, so a group may be only a fragment of its pathway.
The model names genes by KEGG entries, such as gfe:Gferi_04810. These are probably homologs, not this organism's own genes.

reaction | equation | compartment | EC | gene rule | PMID
rxn38132_c: (R)-S-Lactoylglutathione methylglyoxal-lyase (isomerizing) | (R)-S-Lactoylglutathione ⇌ GSH + 2-Oxopropanal | cytosol | 4.4.1.5 | gfe:Gferi_04810 or cdf:CD630_11340 or pdc:CDIF630_03933 or pdu:PDUR_27595 or efc:EFAU004_01644 | -
rxn33079_c: Glyoxalase Ii | H2O + (R)-S-Lactoylglutathione ⇌ D-Lactate + GSH + H+ | cytosol | 3.1.2.6 | cdf:CD630_27420 or ckl:CKL_3322 or mhaz:BHR79_00365 or paej:H70737_11670 or asul:DFR86_10350 or cck:Ccar_10345 or vpn:A21D_01442 or cno:NT01CX_1846 or roc:HF520_14930 or hals:D7D81_11320 or haxi:HAALTHF_35130n or dpi:BN4_11624 or sdp:NCTC12225_02604 or aaq:AOC05_04190 or amal:I607_02915 | -
rxn34235_c: D-Lactate Dehydrogenase | NAD + D-Lactate ⇌ NADH + Pyruvate + H+ | cytosol | 1.1.1.28 | cdf:CD630_03940 | -
rxn34258_c: Pyruvate Formate Lyase | Pyruvate + CoA ⇌ Acetyl-CoA + Formate | cytosol | 2.3.1.54 | dhy:DESAM_21113 or pca:Pcar_1397 or cdf:CD630_07590 or cazo:G3A45_10220 | -
rxn01667_c: NTP:pyruvate O2-phosphotransferase | NTP + Pyruvate ⇌ Phosphoenolpyruvate + NDP + H+ | cytosol | 2.7.1.40 | cdc:CD196_3170 | -
rxn20655_c: Ppdk | ATP + Phosphate + Pyruvate → PPi + AMP + Phosphoenolpyruvate + 2 H+ | cytosol | 2.7.9.1 | cdc:CD196_2254 | -
rxn33266_c: ATP:pyruvate, water phosphotransferase | H2O + ATP + Pyruvate → Phosphate + AMP + Phosphoenolpyruvate + 3 H+ | cytosol | 2.7.9.2 | bsu:BSU35190 | -
rxn37872_c: 'malic' enzyme | L-Malate + NAD ⇌ NADH + CO2 + Pyruvate | cytosol | 1.1.1.38, 1.1.1.39 | pdc:CDIF630_01141 | -
rxn01057_c: Lactate Racemase | L-Lactate ⇌ D-Lactate | cytosol | 5.1.2.1 | cdf:CD630_11700 | -

Genes: gfe:Gferi_04810, cdf:CD630_11340, pdc:CDIF630_03933, pdu:PDUR_27595, efc:EFAU004_01644, dhy:DESAM_21113, pca:Pcar_1397, cdf:CD630_07590, cazo:G3A45_10220, cdf:CD630_27420, ckl:CKL_3322, mhaz:BHR79_00365, paej:H70737_11670, asul:DFR86_10350, cck:Ccar_10345, vpn:A21D_01442, cno:NT01CX_1846, roc:HF520_14930, hals:D7D81_11320, haxi:HAALTHF_35130n, dpi:BN4_11624, sdp:NCTC12225_02604, aaq:AOC05_04190, amal:I607_02915, cdc:CD196_3170, cdf:CD630_03940, cdc:CD196_2254, bsu:BSU35190, pdc:CDIF630_01141, cdf:CD630_11700